beta-Alanine Metabolism (SMP0439446)

Organism: Tatumella ptyseos ATCC 33301
Category: Metabolite Pathway / Metabolic
Propagated by homology from SMP0000915

Description
Beta-Alanine metabolism starts as a product of aspartate metabolism. Aspartate is decarboxylated by aspartate 1-decarboxylase, releasing carbon dioxide and beta-alanine. Beta-Alanine is then metabolized through a pantothenate synthease resulting in pantothenic acid. Pantothenic acid then undergoes phosphorylation through an ATP-driven pantothenate kinase, resulting in D-4-phosphopantothenate. Pantothenate, vitamin B5, is a precursor for synthesis of 4'-phosphopantetheine moiety of coenzyme A and acyl carrier protein. Plants and microorganisms can synthesize pantothenate de novo, but animals must obtain it from diet. Enzymes of beta-alanine metabolism are targets for anti-microbial drugs.